L-rhamnose degradation I in an organism or community that the file does not name
Subsystem of bin_197 (David-Lee86/min-com-choc), a genome-scale metabolic model of an organism or community that the file does not name. It holds 5 reactions and 4 genes.

1. RXN0-5306
   α-L-rhamnopyranose -> β-L-rhamnopyranose  (cytosol)
   Genes: bin_197_contig2_609553_609867_+

2. L-Rhamnose ketol-isomerase
   β-L-rhamnopyranose -> keto-L-rhamnulose  (cytosol)
   Genes: bin_197_contig2_609904_611187_+

3. RXN-15356
   keto-L-rhamnulose -> L-rhamnulofuranose  (cytosol)

4. ATP:L-rhamnulose 1-phosphotransferase
   L-rhamnulofuranose + ATP -> H+ + L-rhamnulose 1-phosphate + ADP  (cytosol)
   Genes: (bin_197_contig2_608086_609552_+) or (bin_197_contig2_609904_611187_+)

5. L-Rhamnulose-1-phosphate lactaldehyde-lyase
   L-rhamnulose 1-phosphate -> (S)-lactaldehyde + glycerone phosphate  (cytosol)
   Genes: bin_197_contig2_611230_612081_+

Genes: bin_197_contig2_611230_612081_+, bin_197_contig2_609553_609867_+, bin_197_contig2_608086_609552_+, bin_197_contig2_609904_611187_+